# Mismatch repair - Bifidobacterium animalis subsp. lactis CNCM I-2494
KEGG pathway bnm03430
Organism: Bifidobacterium animalis subsp. lactis CNCM I-2494 (Prokaryotes > Bacteria > Actinomycetota > Bifidobacterium)
Genes are placed on KEGG's reference pathway by orthology. The organism may not use every step.
Only part of this genome's gene assignments is listed here.
Class: Genetic Information Processing > Replication and repair

DNA mismatch repair (MMR) is a highly conserved biological pathway that plays a key role in maintaining genomic stability. MMR corrects DNA mismatches generated during DNA replication, thereby preventing mutations from becoming permanent in dividing cells. MMR also suppresses homologous recombination and was recently shown to play a role in DNA damage signaling. Defects in MMR are associated with genome-wide instability, predisposition to certain types of cancer including HNPCC, resistance to certain chemotherapeutic agents, and abnormalities in meiosis and sterility in mammalian systems. The Escherichia coli MMR pathway has been extensively studied and is well characterized. In E. coli, the mismatch-activated MutS-MutL-ATP complex licenses MutH to incise the nearest unmethylated GATC sequence. UvrD and an exonuclease generate a gap. This gap is filled by pol III and DNA ligase. The GATC sites are then methylated by Dam. Several human MMR proteins have been identified based on their homology to E. coli MMR proteins. These include human homologs of MutS and MutL. Although E. coli MutS and MutL proteins are homodimers, human MutS and MutL homologs are heterodimers. The role of hemimethylated dGATC sites as a signal for strand discrimination is not conserved from E. coli to human. Human MMR is presumed to be nick-directed in vivo, and is thought to discriminate daughter and template strands using a strand-specific nick.

Genes:
BALAC2494_00436: DNA ligase (NAD(+)) [K01972; EC 6.5.1.2]
BALAC2494_01487: DNA-directed DNA polymerase [K02337; EC 2.7.7.7]
BALAC2494_01106: DNA-directed DNA polymerase [K02338; EC 2.7.7.7]
BALAC2494_00371: DNA-directed DNA polymerase [K02340; EC 2.7.7.7]
BALAC2494_00899: DNA-directed DNA polymerase [K02341; EC 2.7.7.7]
BALAC2494_01439: DNA-directed DNA polymerase [K02342; EC 2.7.7.7]
BALAC2494_00911: DNA-directed DNA polymerase [K02343; EC 2.7.7.7]
BALAC2494_00591: Single-strand DNA binding protein [K03111]
BALAC2494_01249: Single-strand DNA binding protein [K03111]
BALAC2494_01411: Exodeoxyribonuclease VII [K03601; EC 3.1.11.6]
BALAC2494_01410: Exodeoxyribonuclease VII [K03602; EC 3.1.11.6]
BALAC2494_00965: Hydrolase acting on acid anhydrides in phosphorous-containing anhydrides [K03657; EC 5.6.2.4]
BALAC2494_01395: Hydrolase acting on acid anhydrides in phosphorous-containing anhydrides [K03657; EC 5.6.2.4]
BALAC2494_02056: Hydrolase acting on acid anhydrides in phosphorous-containing anhydrides [K03657; EC 5.6.2.4]
